One subsystem of blankName (saracardoso/Metabolic_Models), a genome-scale metabolic model of Homo sapiens: 9 reactions.

- NADP+ [cytosol] + NADPH [nucleus] <-> NADP+ [nucleus] + NADPH [cytosol]. MAR09725, no gene assigned.
- (1aalpha,2beta,3alpha,11calpha)-1a,2,3,11c-tetrahydro-6,11-dimethylbenzo[6,7]phenanthro[3,4-b]oxirene-2,3-diol [cytosol] + (1R)-hydroxy-(2R)-glutathionyl-1,2-dihydronaphthalene [cytosol] + (1S)-hydroxy-(2S)-glutathionyl-1,2-dihydronaphthalene [cytosol] + 1,2-dihydroxy-3,4-epoxy-1,2,3,4-tetrahydronaphthalene [cytosol] + 1,2-naphthoquinone [cytosol] + 1,4-naphthoquinone [cytosol] + 1-naphthylamine [cytosol] + 1-nitro-5,6-dihydroxy-dihydronaphthalene [cytosol] + 1-nitro-5-glutathionyl-6-hydroxy-5,6-dihydronaphthalene [cytosol] + 1-nitro-5-hydroxy-6-glutathionyl-5,6-dihydronaphthalene [cytosol] + 1-nitro-7-glutathionyl-8-hydroxy-7,8-dihydronaphthalene [cytosol] + 1-nitro-7-hydroxy-8-glutathionyl-7,8-dihydronaphthalene [cytosol] + 2,2-dichloro-1,1-ethanediol [cytosol] + 2,3-dihydro-2-S-glutathionyl-3-hydroxy bromobenzene [cytosol] + 2-bromophenol [cytosol] + 3,4-dihydro-3-hydroxy-4-S-glutathionyl bromobenzene [cytosol] + 3-succinoylpyridine [cytosol] + 4-(methylnitrosamino)-1-(1-oxido-3-pyridinyl)-1-butanone [cytosol] + 4-(methylnitrosamino)-1-(3-pyridyl)-1-butanol glucuronide [cytosol] + 4-(methylnitrosamino)-1-(3-pyridyl-N-oxide)-1-butanol [cytosol] + 4,5-dihydro-4-hydroxy-5-S-glutathionyl-benzo[a]pyrene [cytosol] + 4-bromo-3,5-cyclohexadiene-1,2-dione [cytosol] + 6-[2,3-dihydroxy-1-(hydroxymethyl)propyl]-1,2-dihydro-7-hydroxy-9-methoxy-cyclopenta[c][1]benzopyran-3,4-dione [cytosol] + 7,8-dihydro-7-hydroxy-8-S-glutathionyl-benzo[a]pyrene [cytosol] + 7-hydroxymethyl-12-methylbenz[a]anthracene sulfate [cytosol] + 9-hydroxybenzo[a]pyrene-4,5-oxide [cytosol] + aflatoxin B1-endo-8,9-epoxide [cytosol] + aflatoxin B1-exo-8,9-epoxide-GSH [cytosol] + aflatoxin M1-8,9-epoxide [cytosol] + aflatoxin Q1 [cytosol] + benzo[a]pyrene-7,8-dihydrodiol-9,10-oxide [cytosol] + dichloroacetate [cytosol] + gamma-hydroxy-3-pyridinebutanoate [cytosol] + 2 hydrobromic acid [cytosol] + hydrochloride [cytosol] + nitrogen [cytosol] + NNAL-N-glucuronide [cytosol] + N-nitrosomethanamine [cytosol] + S-(1,2-dichlorovinyl)glutathione [cytosol] + S-(2,2-dichloro-1-hydroxy)ethyl glutathione [cytosol] + S-(2-hydroxyethyl)glutathione [cytosol] + trans-5,6-dihydro-5,6-dihydroxy-7,12-dimethylbenz[a]anthracene [cytosol] + trichloroethanol glucuronide [cytosol] -> xenobiotics [extracellular]. MAR00035, no gene assigned. Closed in the default model.
- (11R)-HPETE [cytosol] + (13E)-11alpha-hydroxy-9,15-dioxoprost-13-enoate [cytosol] + (13E)-tetranor-16-carboxy-LTE4 [peroxisome] + (18R)-hydroxy-(5Z,8Z,11Z,14Z,16E)-eicosapentaenoic acid [cytosol] + 10,11-dihydro-12R-hydroxy-LTC4 [cytosol] + 10,11-dihydro-12R-hydroxy-LTC4 [mitochondria] + 10,11-dihydro-12R-hydroxy-LTC4 [peroxisome] + 10-HETE [cytosol] + 10-HETE [endoplasmic reticulum] + 10-hydroxy-octadec-(12Z)-enoate-9-beta-D-glucuronide [cytosol] + 10-hydroxy-octadec-(12Z)-enoate-9-beta-D-glucuronide [endoplasmic reticulum] + 11,12,15-THETA [cytosol] + 11,12-DHET [cytosol] + 11,12-dihydroxy-(5E,7E,9E,14Z)-eicosatetraenoate [cytosol] + 11,14,15-THETA [cytosol] + 11,15-cyclo-8,12,14-trihydroxy-(5Z,9E)-eicosadienoic acid [cytosol] + 11beta-hydroxyandrost-4-ene-3,17-dione [cytosol] + 11beta-hydroxyandrost-4-ene-3,17-dione [mitochondria] + 11beta-hydroxyandrost-4-ene-3,17-dione [endoplasmic reticulum] + 11-dehydro-thromboxane B2 [cytosol] + 11-HETE [cytosol] + 11-HpODE [cytosol] + 11-trans-LTE4 [cytosol] + 12(R)-HPETE [cytosol] + 12(S)-HHT [cytosol] + 12,20-diHETE [cytosol] + 12,20-diHETE [endoplasmic reticulum] + 12,20-dioxo-LTB4 [cytosol] + 12-epi-LTB4 [cytosol] + 12-hetre [cytosol] + 12-hydroperoxyeicosatetraenoate-glyceryl-ester [cytosol] + 12-hydroxy-13-O-D-glucuronoside-octadec-(9Z)-enoate [cytosol] + 12-hydroxy-13-O-D-glucuronoside-octadec-(9Z)-enoate [endoplasmic reticulum] + 12-hydroxy-arachidonate [endoplasmic reticulum] + 12-O-D-glucuronoside-13-hydroxyoctadec-(9Z)-enoate [cytosol] + 12-O-D-glucuronoside-13-hydroxyoctadec-(9Z)-enoate [endoplasmic reticulum] + 12-oxo-10,11-dihydro-20-COOH-LTB4 [cytosol] + 12-oxo-10,11-dihydro-20-COOH-LTB4 [endoplasmic reticulum] + 12-oxo-c-LTB3 [endoplasmic reticulum] + 12-oxoETE [cytosol] + 13(S)-HODE [cytosol] + 13,14-dihydro-15-keto-PGD2 [cytosol] + 13,14-dihydro-lipoxin A4 [cytosol] + 13-cis-retinoyl-beta-D-glucuronide [endoplasmic reticulum] + 13-HETE [cytosol] + 14,15-DHET [cytosol] + 14,15-EET [endoplasmic reticulum] + 15(S)-HEPE [cytosol] + 15(S)-HETrE [cytosol] + 15-deoxy-delta-12,14-PGD2 [cytosol] + 15-deoxy-delta-12,14-PGJ2 [cytosol] + 15-deoxy-PGD2 [cytosol] + 15-epi-lipoxin A4 [cytosol] + 15-epi-lipoxin A4 [peroxisome] + 15-epi-lipoxin A4 [endoplasmic reticulum] + 15-epi-lipoxin A5 [cytosol] + 15-epi-lipoxin A5 [peroxisome] + 15-epi-lipoxin A5 [endoplasmic reticulum] + 15-epi-lipoxin B4 [cytosol] + 15-epi-lipoxin B4 [peroxisome] + 15-epi-lipoxin B4 [endoplasmic reticulum] + 15-epi-lipoxin B5 [cytosol] + 15-epi-lipoxin B5 [peroxisome] + 15-epi-lipoxin B5 [endoplasmic reticulum] + 15-keto-prostaglandin F2alpha [cytosol] + 15-oxo-prostaglandin E2-glyceryl ester [cytosol] + 16(R)-HETE [cytosol] + 16,18-oxo-18-CoA-dinor-LTE4 [peroxisome] + 17-HETE [cytosol] + 18-COOH-LTB4 [mitochondria] + 18-COOH-LTE4 [peroxisome] + 18-HETE [cytosol] + 18-hydroxy-arachidonate [endoplasmic reticulum] + 19(S)-HETE [cytosol] + 20-hydroxy-5S-HETE [cytosol] + 20-hydroxy-LTB5 [cytosol] + 20-hydroxy-LTB5 [endoplasmic reticulum] + 20-OH-hepoxilin A3 [cytosol] + 20-OH-hepoxilin A3 [endoplasmic reticulum] + 20-trihydroxy-LTB4 [cytosol] + 3(S),10(R)-OH-octadeca-6-trans-4,12-cis-trienoate [mitochondria] + 3(S),10(R)-OH-octadeca-6-trans-4,12-cis-trienoate [peroxisome] + 5(S),6(S)-epoxy-15(R)-HEPE [nucleus] + 5(S)-HEPE [peroxisome] + 5(S)-HpEPE [nucleus] + 5,12,18R-TriHEPE [cytosol] + 5,12,20-TriHETE [cytosol] + 5,12-dihydroxy-(6E)-LTB5 [cytosol] + 5,15-DiHETE [cytosol] + 5,6-DHET [cytosol] + 5,6-EET [endoplasmic reticulum] + 5,6-epoxy-(8Z)-tetradecenoic acid [cytosol] + 5-oxo-12(R)-hydroxy-eicosa-(8E,10E,14Z)-trienoyl-CoA [cytosol] + 5-oxo-12(R)-hydroxy-eicosa-(8E,10E,14Z)-trienoyl-CoA [endoplasmic reticulum] + 5-oxo-12(S)-hydroxy-eicosa-(8E,10E,14Z)-trienoyl-CoA [cytosol] + 5-oxo-12(S)-hydroxy-eicosa-(8E,10E,14Z)-trienoyl-CoA [endoplasmic reticulum] + 6,7-dihydro-12-epi-LTB4 [cytosol] + 6,7-dihydro-12-epi-LTB4 [mitochondria] + 6,7-dihydro-12-epi-LTB4 [peroxisome] + 6,7-dihydro-LTB4 [cytosol] + 6,7-dihydro-LTB4 [mitochondria] + 6,7-dihydro-LTB4 [peroxisome] + 6,7-dihydro-LTB4 [endoplasmic reticulum] + 6-oxo-prostaglandin E1 [cytosol] + 6-oxo-prostaglandin F1alpha [endoplasmic reticulum] + 6-trans-12-epi-LTB4 [cytosol] + 6-trans-12-epi-LTB4 [mitochondria] + 6-trans-12-epi-LTB4 [peroxisome] + 6-trans-LTB4 [cytosol] + 6-trans-LTB4 [mitochondria] + 6-trans-LTB4 [peroxisome] + 7-HETE [cytosol] + 8(S)-HETE [cytosol] + 8,9-DHET [cytosol] + 8,9-EET [endoplasmic reticulum] + 8,9-epoxy-(5Z)-tetradecenoic acid [cytosol] + 8-HETE [cytosol] + 9-HETE [cytosol] + hepoxilin A3-c [cytosol] + hepoxilin A3-c [peroxisome] + leukotriene D5 [cytosol] + lipoxin A4 [nucleus] + lipoxin A4 [peroxisome] + lipoxin A4 [endoplasmic reticulum] + lipoxin B4 [peroxisome] + lipoxin B4 [endoplasmic reticulum] + malonic-dialdehyde [cytosol] + N-acetyl-LTE4 [cytosol] + N-acetyl-LTE4 [nucleus] + omega-carboxy-trinor-LTB4 [mitochondria] + omega-carboxy-trinor-LTB4 [peroxisome] + prostaglandin E2 [endoplasmic reticulum] + prostaglandin E3 [nucleus] + prostaglandin H1 [endoplasmic reticulum] + prostaglandin J2 [endoplasmic reticulum] + prostaglandin-PGB2-glyceryl ester [cytosol] + prostaglandin-PGE2-1-glyceryl ester [cytosol] + prostaglandin-PGE2-3-glyceryl ester [cytosol] + S-(11-hydroxy-9-deoxy-delta12-PGD2)-glutathione [cytosol] + S-(11-OH-9-deoxy-delta9,12-PGD2)-glutathione [cytosol] + S-(PGA1)-glutathione [cytosol] + S-(PGA2)-glutathione [cytosol] + S-(PGJ2)-glutathione [cytosol] + trioxilin A3 [cytosol] + trioxilin A3 [peroxisome] + trioxilin A3 [endoplasmic reticulum] + trioxilin B3 [cytosol] -> arachidonate derivatives [extracellular]. MAR00036, no gene assigned.
- 16alpha-hydroxyestrone [cytosol] + 16alpha-hydroxyestrone [endoplasmic reticulum] + 19-hydroxytestosterone [endoplasmic reticulum] + 21-hydroxyallopregnanolone [cytosol] + 27alpha-hydroxy-7-dehydrocholesterol [cytosol] + 2-hydroxy-17beta-estradiol-1-S-glutathione [cytosol] + 2-hydroxy-17beta-estradiol-1-S-glutathione [mitochondria] + 2-hydroxy-17beta-estradiol-1-S-glutathione [peroxisome] + 2-hydroxy-17beta-estradiol-1-S-glutathione [endoplasmic reticulum] + 2-hydroxy-17beta-estradiol-4-S-glutathione [cytosol] + 2-hydroxy-17beta-estradiol-4-S-glutathione [mitochondria] + 2-hydroxy-17beta-estradiol-4-S-glutathione [peroxisome] + 2-hydroxy-17beta-estradiol-4-S-glutathione [endoplasmic reticulum] + 2-hydroxy-3-methoxy-17beta-estradiol [cytosol] + 2-hydroxy-3-methoxyestrone [cytosol] + 2-hydroxyestradiol-17beta [lysosome] + 2-hydroxyestradiol-17beta [endoplasmic reticulum] + 2-hydroxyestrone-1-S-glutathione [cytosol] + 2-hydroxyestrone-1-S-glutathione [mitochondria] + 2-hydroxyestrone-1-S-glutathione [peroxisome] + 2-hydroxyestrone-1-S-glutathione [endoplasmic reticulum] + 2-hydroxyestrone-4-S-glutathione [cytosol] + 2-hydroxyestrone-4-S-glutathione [mitochondria] + 2-hydroxyestrone-4-S-glutathione [peroxisome] + 2-hydroxyestrone-4-S-glutathione [endoplasmic reticulum] + 2-methoxyestradiol-17beta [cytosol] + 2-methoxyestrone [cytosol] + 2-methoxyestrone [endoplasmic reticulum] + 3alpha,7alpha,12alpha,25-tetrahydroxy-5beta-cholestane-24-one [endoplasmic reticulum] + 3alpha-hydroxy-5alpha-pregnan-20-one [cytosol] + 3-monoiodo-L-thyronine [endoplasmic reticulum] + 3-O-methyldopa [cytosol] + 4-(2-amino-3-hydroxyphenyl)-4-oxobutanoic acid-O-glucoside [cytosol] + 4-(methylnitrosamino)-1-(1-oxido-3-pyridinyl)-1-butanone [cytosol] + 4,6,7-trihydroxy-1,2,3,4-tetrahydroisoquinoline [cytosol] + 4,6-dihydroxyquinoline [cytosol] + 4,8-dihydroxyquinoline [cytosol] + 4-hydroxy-17beta-estradiol-2-S-glutathione [cytosol] + 4-hydroxy-17beta-estradiol-2-S-glutathione [mitochondria] + 4-hydroxy-17beta-estradiol-2-S-glutathione [peroxisome] + 4-hydroxy-17beta-estradiol-2-S-glutathione [endoplasmic reticulum] + 4-hydroxy-2-nonenal [cytosol] + 4-hydroxyestrone-2-S-glutathione [cytosol] + 4-hydroxyestrone-2-S-glutathione [mitochondria] + 4-hydroxyestrone-2-S-glutathione [peroxisome] + 4-hydroxyestrone-2-S-glutathione [endoplasmic reticulum] + 4-methoxy-17beta-estradiol [cytosol] + 4-methoxyestrone [cytosol] + estrone-2,3-semiquinone [endoplasmic reticulum] + estrone-3,4-semiquinone [endoplasmic reticulum] + methaneselenol [cytosol] -> steroids [extracellular]. MAR00037, no gene assigned.
- 0.0721 glycyl-tRNA(gly) + 0.0801 L-alanyl-tRNA(ala) + 0.0512 L-arginyl-tRNA(arg) + 0.0375 L-asparaginyl-tRNA(asn) + 0.0556 L-aspartyl-tRNA(asp) + 0.0183 L-cysteinyl-tRNA(cys) + 0.0428 L-glutaminyl-tRNA(gln) + 0.0783 L-glutamyl-tRNA(glu) + 0.0228 L-histidyl-tRNA(his) + 0.0442 L-isoleucyl-tRNA(ile) + 0.0911 L-leucyl-tRNA(leu) + 0.0719 L-lysyl-tRNA(lys) + 0.0222 L-methionyl-tRNA(met) + 0.0368 L-phenylalanyl-tRNA(phe) + 0.051 L-prolyl-tRNA(pro) + 0.0661 L-seryl-tRNA(ser) + 0.0535 L-threonyl-tRNA(thr) + 0.0098 L-tryptophanyl-tRNA(trp) + 0.0281 L-tyrosyl-tRNA(tyr) + 0.0667 L-valyl-tRNA(val) -> 0.0801 tRNA(ala) + 0.0512 tRNA(arg) + 0.0375 tRNA(asn) + 0.0556 tRNA(asp) + 0.0183 tRNA(cys) + 0.0428 tRNA(gln) + 0.0783 tRNA(glu) + 0.0721 tRNA(gly) + 0.0228 tRNA(his) + 0.0442 tRNA(ile) + 0.0911 tRNA(leu) + 0.0719 tRNA(lys) + 0.0222 tRNA(met) + 0.0368 tRNA(phe) + 0.051 tRNA(pro) + 0.0661 tRNA(ser) + 0.0535 tRNA(thr) + 0.0098 tRNA(trp) + 0.0281 tRNA(tyr) + 0.0667 tRNA(val) + protein pool biomass in the cytosol. Protein pool for biomass reaction, no gene assigned.
- 45 ATP [cytosol] + 0.0267 DNA [nucleus] + 45 H2O [cytosol] + 0.1124 RNA [cytosol] + 0.4062 glycogen [cytosol] + 0.0012 cofactor pool biomass [cytosol] + 5.3375 protein pool biomass [cytosol] + 0.2212 lipid pool biomass [cytosol] + 0.4835 metabolite pool biomass [cytosol] -> 45 H+ [cytosol] + 45 Pi [cytosol] + biomass [cytosol]. Generic human cell biomass reaction, no gene assigned.
- 0.1155 cholesterol + 0.0115 cholesterol-ester pool + 0.0205 CL pool + 0.5029 PC-LD pool + 0.1905 PE-LD pool + 0.0692 PI pool + 0.019 PS-LD pool + 0.0613 SM pool + 0.0096 PG-CL pool -> lipid pool biomass in the cytosol. Lipid pool for biomass reaction, no gene assigned.
- 0.0043 (S)-dihydroorotate + 0.0014 2,3-bisphospho-D-glycerate + 0.0022 3-phospho-D-glycerate + 0.0025 3-phosphoserine + 0.0002 acetyl-CoA + 0.0033 ADP + 0.0046 AKG + 0.0404 alanine + 0.0002 AMP + 0.0015 arginine + 0.0012 asparagine + 0.0865 aspartate + 0.0271 ATP + 0.0034 citrate + 0.0234 CoA + 0.0052 CTP + 0.0005 cysteine + 0.0001 dAMP + 0.0002 dCMP + 0.0094 DHAP + 0.0088 fructose-1,6-bisphosphate + 0.0006 fructose-6-phosphate + 0.0028 fumarate + 0.0008 GAP + 0.0002 GDP + 0.0039 glucose-6-phosphate + 0.3694 glutamate + 0.0998 glutamine + 0.0215 glycine + 0.0001 GMP + 0.0179 GSH + 0.0001 GSSG + 0.0039 GTP + 0.0024 histidine + 0.0002 isocitrate + 0.0102 isoleucine + 0.0102 leucine + 0.0029 lysine + 0.0081 malate + 0.0037 methionine + 0.0029 NAD+ + 0.0004 NADH + 0.0002 NADP+ + 0.0004 NADPH + 0.0049 phenylalanine + 0.0102 phenylpyruvate + 0.0071 proline + 0.034 pyruvate + 0.0002 ribose-5-phosphate + 0.0282 serine + 0.0388 threonine + 0.001 tryptophan + 0.0054 tyrosine + 0.0008 UDP + 0.0088 UDP-glucose + 0.0006 UDP-glucuronate + 0.052 UDP-N-acetylglucosamine + 0.0102 UTP + 0.0088 valine -> metabolite pool biomass in the cytosol. Small metabolite pool for biomass reaction, no gene assigned.
- 0.0345 11-cis-retinol [cytosol] + 0.0172 18-hydroxy-all-trans-retinoate [cytosol] + 0.0172 18-hydroxy-all-trans-retinoate [endoplasmic reticulum] + 0.0172 24-oxo-1alpha,23,25-trihydroxyvitamin D3 [cytosol] + 0.0172 24-oxo-1alpha,23,25-trihydroxyvitamin D3 [mitochondria] + 0.0172 25-hydroxyvitamin D3-26,23-lactone [cytosol] + 0.0172 25-hydroxyvitamin D3-26,23-lactone [mitochondria] + 0.0345 3-carboxy-alpha-chromanol [cytosol] + 0.0172 4-hydroxyvitamin A1 [cytosol] + 0.0172 4-hydroxyvitamin A1 [endoplasmic reticulum] + 0.0172 4-OH-13-cis-retinal [cytosol] + 0.0172 4-OH-13-cis-retinal [endoplasmic reticulum] + 0.0172 4-OH-retinal [cytosol] + 0.0172 4-OH-retinal [endoplasmic reticulum] + 0.0345 4-oxo-13-cis-retinoate [endoplasmic reticulum] + 0.0172 4-oxo-9-cis-retinal [cytosol] + 0.0172 4-oxo-9-cis-retinal [endoplasmic reticulum] + 0.0172 4-oxo-9-cis-retinoyl-beta-glucuronide [cytosol] + 0.0172 4-oxo-9-cis-retinoyl-beta-glucuronide [endoplasmic reticulum] + 0.0172 4-oxo-all-trans-retinoate [cytosol] + 0.0172 4-oxo-all-trans-retinoate [endoplasmic reticulum] + 0.0345 4-oxoretinol [cytosol] + 0.0345 5,8-epoxy-13-cis-retinoate [cytosol] + 0.0345 9-cis-retinol [cytosol] + 0.0345 biotin [cytosol] + 0.0345 cobamide-coenzyme [mitochondria] + 0.0345 FADH2 [cytosol] + 0.0345 gamma-CEHC-glucuronide [cytosol] + 0.0345 heme [mitochondria] + 0.0345 L-carnitine [cytosol] + 0.0345 lipoic acid [cytosol] + 0.0345 N-retinylidene-N-retinylethanolamine [cytosol] + 0.0345 pyridoxal-phosphate [cytosol] + 0.0345 riboflavin [cytosol] + 0.0345 tetrahydrobiopterin [cytosol] + 0.0345 THF [cytosol] + 0.0345 thiamin-PP [cytosol] + 0.0345 ubiquinol [mitochondria] -> cofactor pool biomass [cytosol]. Cofactors and vitamins pool for biomass reaction, no gene assigned.

Subsystem: Artificial reactions